One subsystem of Model Exported from COBRA Toolbox (turnbaughlab/2022_Elenta_metabolicReconstructions), a genome-scale metabolic model of an organism or community that the file does not name: 14 reactions and 36 genes.

1. O3-Acetyl-L-serine acetate-lyase (adding 3,4-dihydroxypyridin-1-yl)
   3,4-Dihydroxypyridine + O-Acetyl-L-serine ⇌ 3-(3,4-Dihydroxypyridin-1-yl)-L-alanine + acetate + 2 H+  (cytoplasm)
   Genes: Eggerthella_lenta_ATCC25559.CDS.2532_CDS or Eggerthella_lenta_ATCC25559.CDS.2397_CDS or Eggerthella_lenta_ATCC25559.CDS.2532 or Eggerthella_lenta_ATCC25559.CDS.2397

2. aspartate kinase, irreversible
   L-aspartate + ATP → 4-Phospho-L-aspartate + ADP  (cytoplasm)
   Genes: Eggerthella_lenta_ATCC25559.CDS.1076_CDS or Eggerthella_lenta_ATCC25559.CDS.1076 or Eggerthella_lenta_ATCC25559.CDS.1763 or Eggerthella_lenta_ATCC25559.CDS.1763_CDS

3. aspartate-semialdehyde dehydrogenase, EC 1.2.1.11
   L-Aspartate 4-semialdehyde + NADP+ + phosphate ⇌ 4-Phospho-L-aspartate + H+ + NADPH  (cytoplasm)
   Genes: Eggerthella_lenta_ATCC25559.CDS.1077 or Eggerthella_lenta_ATCC25559.CDS.1077_CDS or Eggerthella_lenta_ATCC25559.CDS.1077 or Eggerthella_lenta_ATCC25559.CDS.1077_CDS

4. choline dehydrogenase, EC 1.1.1, 1.1.1.1
   Choline + NAD+ → betaine aldehyde + H+ + NADH  (cytoplasm)
   Genes: Eggerthella_lenta_ATCC25559.CDS.1934_CDS or Eggerthella_lenta_ATCC25559.CDS.1934

5. glycine cleavage complex, EC 2.1.2.10
   S-Aminomethyldihydrolipoylprotein + 5,6,7,8-Tetrahydrofolate → Dihydrolipolprotein + 5,10-Methylenetetrahydrofolate + Ammonium  (cytoplasm)
   Genes: Eggerthella_lenta_ATCC25559.CDS.2775 or Eggerthella_lenta_ATCC25559.CDS.2775_CDS

6. Glycine Hydroxymethyltransferase, Reversible, EC 2.1.2.1
   L-serine + 5,6,7,8-Tetrahydrofolate ⇌ Glycine + H2O + 5,10-Methylenetetrahydrofolate  (cytoplasm)
   Genes: Eggerthella_lenta_ATCC25559.CDS.2110 or Eggerthella_lenta_ATCC25559.CDS.2110_CDS

7. Threonine Aldolase
   L-threonine ⇌ acetaldehyde + Glycine  (cytoplasm)
   Genes: Eggerthella_lenta_ATCC25559.CDS.2861_CDS or Eggerthella_lenta_ATCC25559.CDS.2861

8. homoserine dehydrogenase (NADH)
   L-homoserine + NAD+ ⇌ L-Aspartate 4-semialdehyde + H+ + NADH  (cytoplasm)
   Genes: Eggerthella_lenta_ATCC25559.CDS.2293 or Eggerthella_lenta_ATCC25559.CDS.2293_CDS or Eggerthella_lenta_ATCC25559.CDS.2293 or Eggerthella_lenta_ATCC25559.CDS.2293_CDS

9. homoserine dehydrogenase (NADPH), EC 1.1.1.3
   L-homoserine + NADP+ ⇌ L-Aspartate 4-semialdehyde + H+ + NADPH  (cytoplasm)
   Genes: Eggerthella_lenta_ATCC25559.CDS.2293 or Eggerthella_lenta_ATCC25559.CDS.2293_CDS or Eggerthella_lenta_ATCC25559.CDS.2293_CDS or Eggerthella_lenta_ATCC25559.CDS.2293

10. homoserine kinase, EC 2.7.1.39
   ATP + L-homoserine → ADP + H+ + O-phosphonato-L-homoserine(2-)  (cytoplasm)
   Genes: Eggerthella_lenta_ATCC25559.CDS.495 or Eggerthella_lenta_ATCC25559.CDS.495_CDS

11. Threonine Synthase, EC 4.2.3.1
   H2O + O-phosphonato-L-homoserine(2-) → phosphate + L-threonine  (cytoplasm)
   Genes: Eggerthella_lenta_ATCC25559.CDS.2017 or Eggerthella_lenta_ATCC25559.CDS.2017_CDS

12. 3-Phospho-D-glycerateNAD+ 2-oxidoreductase
   3-Phospho-D-glycerate + NAD+ ⇌ 3-phosphonatooxypyruvate(3-) + H+ + NADH  (cytoplasm)
   Genes: Eggerthella_lenta_ATCC25559.CDS.613 or Eggerthella_lenta_ATCC25559.CDS.3252 or Eggerthella_lenta_ATCC25559.CDS.613_CDS or Eggerthella_lenta_ATCC25559.CDS.3252_CDS or Eggerthella_lenta_ATCC25559.CDS.1073_CDS or Eggerthella_lenta_ATCC25559.CDS.2489_CDS or Eggerthella_lenta_ATCC25559.CDS.2489 or Eggerthella_lenta_ATCC25559.CDS.1073

13. Phosphoserine Transaminase, EC 2.6.1.52
   3-phosphonatooxypyruvate(3-) + L-glutamate → 2-Oxoglutarate + O-Phospho-L-serine  (cytoplasm)
   Genes: Eggerthella_lenta_ATCC25559.CDS.363_CDS or Eggerthella_lenta_ATCC25559.CDS.363

14. Phosphoserine Phosphatase (L-Serine), EC 3.1.3.3
   H2O + O-Phospho-L-serine → phosphate + L-serine  (cytoplasm)
   Genes: Eggerthella_lenta_ATCC25559.CDS.495_CDS or Eggerthella_lenta_ATCC25559.CDS.1504 or Eggerthella_lenta_ATCC25559.CDS.1504_CDS or Eggerthella_lenta_ATCC25559.CDS.495

Subsystem: Glycine, serine, alanine, and threonine metabolism